Benzoate degradation in Butyricimonas virosa DSM 23226
Subsystem of . (ModelSEED/MicrobiomeNotebooks), a genome-scale metabolic model of Butyricimonas virosa DSM 23226. It holds 6 reactions and 2 genes.
The model file names no subsystems; reactions are grouped by the subsystem or pathway that their identifiers have in BiGG, VMH, KEGG or MetaCyc, so a group may be only a fragment of its pathway.

- NADPH + H+ + Acetoacetyl-CoA → NADP + (S)-3-Hydroxybutyryl-CoA in the cytosol. (S)-3-Hydroxybutanoyl-CoA:NADP+ oxidoreductase (EC 1.1.1.157), encoded by DKBBKL_03430.
- H+ + 4-Carboxymuconolactone → CO2 + 3-oxoadipate-enol-lactone in the cytosol. 4-Carboxymuconolactone carboxy-lyase (EC 4.1.1.44), encoded by DKBBKL_15605.
- Acetyl-CoA + Glutaryl-CoA → CoA + 3-Ketopimelyl-CoA in the cytosol. dicarboxylate 3oxoacyl-coa thiolase (c7:0) (EC 2.3.1.-), no gene assigned.
- 3-Ketopimelyl-CoA + NADH + H+ → 3-Hydroxypimelyl-CoA + NAD in the cytosol. 3-hydroxypimeloyl-CoA:NAD+ oxidoreductase (EC 1.1.1.259), no gene assigned.
- 3-Hydroxypimelyl-CoA → 6-Carboxyhex-2-enoyl-CoA + H2O in the cytosol. dicarboxylate enoyl-coa hydratase (c7:0) (EC 4.2.1.-), no gene assigned.
- NADH + 6-Carboxyhex-2-enoyl-CoA → NAD + Pimeloyl-CoA in the cytosol. pimeloyl-CoA:NAD+ oxidoreductase (EC 1.3.1.62), no gene assigned.